One subsystem of SRR9275277.asm1 (Gibbons-Lab/2021_microbiome_course_data), a genome-scale metabolic model of an organism or community that the file does not name: 19 reactions and 17 genes.
The model file names no subsystems; reactions are grouped by the subsystem or pathway that their identifiers have in BiGG, VMH, KEGG or MetaCyc, so a group may be only a fragment of its pathway.

1. L 3 aminoisobutyrate transaminase
   L-Alanine + (S)-Methylmalonate semialdehyde ⇌ L-3-Amino-isobutanoate + Pyruvate  (cytosol)
   Genes: k141_44_41

2. 2-aceto-2-hydroxybutanoate synthase, EC 2.2.1.6
   2-Oxobutanoate + H+ + Pyruvate → (S)-2-Aceto-2-hydroxybutanoate + CO2  (cytosol)
   Genes: k141_10_35 or k141_23_92 or (k141_10_35 and k141_23_92)
   Rhea 27654, 27655; KEGG R08648; MetaNetX MNXR95260

3. Ketol-acid reductoisomerase (2-Acetolactate), EC 1.1.1.86
   (S)-2-Aceto-2-hydroxybutanoate + H+ + NADPH ⇌ (R)-2,3-Dihydroxy-3-methylpentanoate + NADP+  (cytosol)
   Genes: k141_10_38
   Rhea 13493, 13494; MetaNetX MNXR100902

4. Dihydroxy-acid dehydratase (2,3-dihydroxy-3-methylpentanoate), EC 4.2.1.9
   (R)-2,3-Dihydroxy-3-methylpentanoate → (S)-3-Methyl-2-oxopentanoate + H2O  (cytosol)
   Genes: k141_10_34
   Rhea 27694, 27695; KEGG R05070; MetaNetX MNXR97359

5. Isoleucine transaminase, EC 2.6.1.42
   2-Oxoglutarate + L-Isoleucine ⇌ (S)-3-Methyl-2-oxopentanoate + L-Glutamate  (cytosol)
   Genes: k141_26_57
   Rhea 24801, 24802; KEGG R02199; MetaNetX MNXR96228

6. Leucine transaminase, EC 2.6.1.42, 2.6.1.6, 2.6.1.67
   2-Oxoglutarate + L-Leucine ⇌ 4-Methyl-2-oxopentanoate + L-Glutamate  (cytosol)
   Genes: k141_26_57
   Rhea 18321, 18322; KEGG R01090; MetaNetX MNXR96229

7. Valine transaminase, EC 2.6.1.42, 2.6.1.6
   2-Oxoglutarate + L-Valine ⇌ 3-Methyl-2-oxobutanoate + L-Glutamate  (cytosol)
   Genes: k141_26_57 or k141_31_85
   Rhea 24813, 24814; KEGG R01214; MetaNetX MNXR96230

8. 2-isopropylmalate synthase, EC 2.3.3.13
   3-Methyl-2-oxobutanoate + Acetyl-CoA + H2O → 3-Carboxy-3-hydroxy-4-methylpentanoate + CoA + H+  (cytosol)
   Genes: k141_19_50 or k141_19_54
   Rhea 21524, 21525; KEGG R01213; MetaNetX MNXR100879

9. 2-isopropylmalate hydratase, EC 4.2.1.33
   2-Isopropylmaleate + H2O ⇌ 3-Carboxy-3-hydroxy-4-methylpentanoate  (cytosol)
   Genes: k141_19_52 or k141_19_53 or (k141_19_52 and k141_19_53)
   Rhea 16293, 16294; KEGG R03968; MetaNetX MNXR100826

10. Acetolactate synthase, EC 2.2.1.6
   H+ + 2 Pyruvate → (S)-2-Acetolactate + CO2  (cytosol)
   Genes: k141_10_35 or k141_23_92 or (k141_10_35 and k141_23_92)
   Rhea 25249, 25250; KEGG R00226; MetaNetX MNXR95271

11. Ketol-acid reductoisomerase (2,3-dihydroxy-3-methylbutanoate), EC 1.1.1.383, 1.1.1.86
   (R)-2,3-Dihydroxy-3-methylbutanoate + NADP+ ⇌ (S)-2-Acetolactate + H+ + NADPH  (cytosol)
   Genes: k141_10_38
   Rhea 22068, 22069; KEGG R04439; MetaNetX MNXR97523

12. Dihydroxy-acid dehydratase (2,3-dihydroxy-3-methylbutanoate), EC 4.2.1.9
   (R)-2,3-Dihydroxy-3-methylbutanoate → 3-Methyl-2-oxobutanoate + H2O  (cytosol)
   Genes: k141_10_34
   Rhea 24809, 24810; KEGG R04441; MetaNetX MNXR97358

13. IBHH
   2 methylbutyraldehyde + NADH ⇌ H+ + Isobutanol + NAD+  (cytosol)
   Genes: k141_32_81

14. 3-isopropylmalate dehydrogenase, EC 1.1.1.85
   3-Carboxy-2-hydroxy-4-methylpentanoate + NAD+ → 3-Carboxy-4-methyl-2-oxopentanoate + H+ + NADH  (cytosol)
   Genes: k141_10_41 or k141_19_48
   Rhea 10892, 10893; KEGG R04426; MetaNetX MNXR100878

15. 2-Oxo-4-methyl-3-carboxypentanoate decarboxylation, EC 1.1.1.85
   3-Carboxy-4-methyl-2-oxopentanoate + H+ → 4-Methyl-2-oxopentanoate + CO2  (cytosol)
   Genes: k141_10_41 or k141_19_48 (can also be spontaneous)
   Rhea 25078, 25079; KEGG R01652; MetaNetX MNXR102180

16. 3-isopropylmalate dehydratase, EC 4.2.1.33
   3-Carboxy-2-hydroxy-4-methylpentanoate ⇌ 2-Isopropylmaleate + H2O  (cytosol)
   Genes: k141_19_52 or k141_19_53 or (k141_19_52 and k141_19_53)
   Rhea 10676, 10677; KEGG R04001; MetaNetX MNXR100827

17. Isovaleryl CoA synthetase
   3-Methylbutanoic acid + ATP + CoA → AMP + Isovaleryl-CoA + Diphosphate  (cytosol)
   Genes: k141_11_4

18. L-threonine deaminase, EC 4.3.1.19
   L-Threonine → 2-Oxobutanoate + Ammonium  (cytosol)
   Genes: k141_10_35 or k141_43_54 or k141_66_146
   Rhea 22108, 22109; KEGG R00996; MetaNetX MNXR104714

19. Isoleucine biosynthesi step i
   2-Oxobutanoate + Hydroxy ethyl Thiamin diphosphate → (S)-2-Aceto-2-hydroxybutanoate + Thiamine diphosphate  (cytosol)
   Genes: k141_10_35
   MetaNetX MNXR105294

Genes: k141_44_41, k141_10_35, k141_23_92, k141_10_34, k141_32_81, k141_26_57, k141_10_41, k141_19_48, k141_19_52, k141_19_53, k141_19_50, k141_19_54, k141_11_4, k141_10_38, k141_43_54, k141_66_146, k141_31_85

Subsystem: Valine, leucine, and isoleucine metabolism